Androgen metabolism in Homo sapiens
Subsystem of blankName (saracardoso/Metabolic_Models), a genome-scale metabolic model of Homo sapiens. It holds 36 reactions and 23 genes.

- H+ + NADPH + O2 + pregnenolone => 17alpha-hydroxypregnenolone + H2O + NADP+ in the endoplasmic reticulum. MAR01945 (EC 1.14.99.9), encoded by CYP17A1.
- 17alpha-hydroxypregnenolone + NADPH + O2 <=> acetate + dehydroepiandrosterone + H2O + NADP+ in the endoplasmic reticulum. MAR01960 (EC 1.14.99.-), encoded by CYP17A1 or BCO2. PMID 7578007, 10049998, 7578007, 10049998.
- dehydroepiandrosterone + NAD+ => 5-androstene-3,17-dione + H+ + NADH in the endoplasmic reticulum. MAR01968 (EC 1.1.1.145), encoded by HSD3B1 or HSD3B2.
- 5-androstene-3,17-dione + H+ + NAD+ => 4-androstene-3,17-dione + NADH in the endoplasmic reticulum. MAR01971 (EC 5.3.3.1), encoded by HSD3B1 or HSD3B2. PMID 2243100, 9536209.
- 4-androstene-3,17-dione + H+ + NADPH => NADP+ + testosterone in the endoplasmic reticulum. MAR01974 (EC 1.1.1.62, 1.1.1.64), encoded by HSD17B6 or HSD17B2 or HSD17B1 or HSD17B3 or HSD17B7 or HSD17B12 or AKR1C3 or HSD17B11 or HSD17B8. PMID 10049998.
- H+ + NADPH + testosterone => 5-alpha-dihydrotestosterone + NADP+ in the endoplasmic reticulum. MAR01977 (EC 1.3.1.22), encoded by SRD5A3 or SRD5A1 or SRD5A2. PMID 2339109, 1944596, 9208814, 17986282, 9536209.
- 5-alpha-dihydrotestosterone + NADH <=> androstenediol + H+ + NAD+ in the endoplasmic reticulum. MAR02024 (EC 1.1.1.145), encoded by HSD3B1 or HSD3B2. PMID 11134149, 10487690.
- 5-alpha-dihydrotestosterone + H+ + sulfate <=> H2O + 5alpha-dihydrotestosterone-sulfate in the endoplasmic reticulum. Steryl-Sulfatase (EC 3.1.6.2), encoded by STS. PMID 11886493.
- 4-androstene-3,17-dione + H+ + NADPH <=> 5alpha-androstane-3,17-dione + NADP+ in the endoplasmic reticulum. MAR02015 (EC 1.3.1.22), encoded by SRD5A3 or SRD5A1 or SRD5A2.
- 5alpha-androstane-3,17-dione + H+ + NADH => androsterone + NAD+ in the endoplasmic reticulum. MAR02017 (EC 1.1.1.209, 1.1.1.213, 1.1.1.50), encoded by AKR1C2 or AKR1C1 or AKR1C3 or AKR1C4.
- androsterone + H+ + sulfate <=> H2O + androsterone sulfate in the endoplasmic reticulum. Steryl-Sulfatase (EC 3.1.6.2), encoded by STS. PMID 2969800.
- 5alpha-androstane-3,17-dione + H+ + NADPH => androsterone + NADP+ in the endoplasmic reticulum. MAR02019 (EC 1.1.1.209, 1.1.1.213, 1.1.1.50), encoded by AKR1C2 or AKR1C1 or AKR1C3 or AKR1C4.
- androsterone sulfate + H2O <=> androsterone + H+ + sulfate in the cytosol. MAR02020 (EC 3.1.6.2), encoded by STS. PMID 2969800.
- 5-alpha-dihydrotestosterone + H+ + sulfate <=> 5alpha-dihydrotestosterone-sulfate + H2O in the cytosol. MAR02025 (EC 3.1.6.2), encoded by STS. PMID 11886493.
- H+ + NAD+ + androstenediol <=> NADH + 5-alpha-dihydrotestosterone in the mitochondria. 3Beta-Hydroxy-Delta5-Steroid Dehydrogenase (EC 1.1.1.145), encoded by HSD3B1 or HSD3B2. PMID 10487690, 11134149.
- H+ + sulfate + 5-alpha-dihydrotestosterone <=> H2O + 5alpha-dihydrotestosterone-sulfate in the lysosome. Steryl-Sulfatase (EC 3.1.6.2), encoded by STS. PMID 11886493.
- H+ + sulfate + androsterone <=> H2O + androsterone sulfate in the lysosome. Steryl-Sulfatase (EC 3.1.6.2), encoded by STS. PMID 2969800.
- H+ + NADPH + O2 + pregnenolone => 17alpha-hydroxypregnenolone + H2O + NADP+ in the cytosol. MAR01944 (EC 1.14.99.9), encoded by CYP17A1. PMID 10406467.
- 17alpha-hydroxypregnenolone + 2 H+ + 2 NADPH + O2 => acetaldehyde + dehydroepiandrosterone + 2 H2O + 2 NADP+ in the cytosol. MAR01958 (EC 4.1.2.30), encoded by CYP17A1. PMID 10406467, 9536209.
- dehydroepiandrosterone + NAD+ => 5-androstene-3,17-dione + H+ + NADH in the cytosol. MAR01967 (EC 1.1.1.145), encoded by HSD3B1 or HSD3B2.
- 5-androstene-3,17-dione + H+ + NAD+ => 4-androstene-3,17-dione + NADH in the cytosol. MAR01970 (EC 5.3.3.1), encoded by HSD3B1 or HSD3B2. PMID 2243100, 9536209.
- 4-androstene-3,17-dione + H+ + NADPH => NADP+ + testosterone in the cytosol. MAR01973 (EC 1.1.1.62, 1.1.1.64), encoded by HSD17B6 or HSD17B2 or HSD17B1 or HSD17B3 or HSD17B7 or HSD17B12 or AKR1C3 or HSD17B11 or HSD17B8. PMID 2197970, 8547185, 8075637, 9536209, 10049998.
- H+ + NADPH + testosterone => 5-alpha-dihydrotestosterone + NADP+ in the cytosol. MAR01976 (EC 1.3.1.22), encoded by SRD5A3 or SRD5A1 or SRD5A2. PMID 2339109, 1944596, 9208814, 17986282, 9536209.
- 5-alpha-dihydrotestosterone + H+ + NADPH <=> 5alpha-androstane-3alpha,17beta-diol + NADP+ in the cytosol. MAR01978 (EC 1.1.1.50), encoded by AKR1C4. PMID 11134149, 10487690.
- 5-alpha-dihydrotestosterone + NADH <=> androstenediol + H+ + NAD+ in the cytosol. MAR02022 (EC 1.1.1.145), encoded by HSD3B1 or HSD3B2. PMID 11134149, 10487690.
- 4-androstene-3,17-dione + H+ + NADPH <=> 5alpha-androstane-3,17-dione + NADP+ in the cytosol. MAR02014 (EC 1.3.1.3, 1.3.99.6), encoded by AKR1D1.
- 5alpha-androstane-3,17-dione + H+ + NADH => androsterone + NAD+ in the cytosol. MAR02016 (EC 1.1.1.209, 1.1.1.213, 1.1.1.50), encoded by AKR1C2 or AKR1C1 or AKR1C3 or AKR1C4.
- 5alpha-androstane-3,17-dione + H+ + NADPH => androsterone + NADP+ in the cytosol. MAR02018 (EC 1.1.1.209, 1.1.1.213, 1.1.1.50), encoded by AKR1C2 or AKR1C1 or AKR1C3 or AKR1C4.
- dehydroepiandrosterone + PAPS => dehydroepiandrosterone sulfate + H+ + PAP in the cytosol. MAR01969 (EC 2.8.2.4), encoded by SULT1E1. PMID 7589785, 10049998.
- 17alpha-hydroxypregnenolone + NADPH + O2 => acetate + dehydroepiandrosterone + H2O + NADP+ in the cytosol. MAR01959 (EC 1.14.99.-), encoded by CYP17A1 or BCO2. PMID 7578007, 10049998, 7578007, 10049998.
- 17alpha-hydroxypregnenolone + PAPS => 17alpha-hydroxypregnenolone sulfate + H+ + PAP in the cytosol. MAR01962 (EC 2.8.2.2), encoded by SULT2B1. PMID 1606923, 10049998.
- 17alpha-hydroxypregnenolone sulfate + H2O => 17alpha-hydroxypregnenolone + H+ + sulfate in the cytosol. MAR01963 (EC 3.1.6.2), encoded by STS. PMID 1606923, 10049998.
- 17alpha-hydroxypregnenolone + NAD+ => H+ + NADH + pregn-5-ene-3,20-dione-17-ol in the cytosol. MAR01982 (EC 1.1.1.145), encoded by HSD3B1 or HSD3B2. PMID 2243100, 2770297, 1944309, 12832414.
- pregn-5-ene-3,20-dione-17-ol => 17alpha-hydroxyprogesterone in the cytosol. MAR01983 (EC 5.3.3.1), encoded by HSD3B1 or HSD3B2. PMID 2243100.
- PAPS + pregnenolone => H+ + PAP + pregnenolone sulfate in the cytosol. MAR01952 (EC 2.8.2.2), encoded by SULT2B1.
- H2O + pregnenolone sulfate => H+ + pregnenolone + sulfate in the cytosol. MAR01953 (EC 3.1.6.2), encoded by STS. PMID 10049998, 1606923.